One subsystem of Path2Models BMID000000141687, a genome-scale metabolic model of Rubrobacter xylanophilus (strain DSM 9941 / NBRC 16129): 29 reactions and 39 genes.
The model assigns no subsystems; reactions are grouped by the KEGG pathway of their KEGG reaction, so a group may be only a fragment of its pathway. Arrows are two-way because the pipeline did not curate directions.

- H2O + D-glyceraldehyde 3-phosphate + L-tryptophan zwitterion ⇌ L-serine + (1S,2R)-1-C-(indol-3-yl)glycerol 3-phosphate(2-) in the intracellular. L-serine hydro-lyase [adding 1-C-(indol-3-yl)glycerol 3-phosphate; L-tryptophan and glyceraldehyde-3-phosphate-forming] (EC 4.2.1.20), encoded by Rxyl_0305 or Rxyl_2089 or Rxyl_2090 or MetaCyc_GH8O_309_MONOMER or MetaCyc_GH8O_2128_MONOMER or MetaCyc_GH8O_2129_MONOMER.
- indole + D-glyceraldehyde 3-phosphate ⇌ (1S,2R)-1-C-(indol-3-yl)glycerol 3-phosphate(2-) in the intracellular. (1S,2R)-1-C-(indol-3-yl)glycerol 3-phosphate D-glyceraldehyde-3-phosphate-lyase (EC 4.1.2.8, 4.2.1.20), encoded by Rxyl_2089 or MetaCyc_GH8O_309_MONOMER or MetaCyc_GH8O_2128_MONOMER or MetaCyc_GH8O_2129_MONOMER.
- H(+) + 1-(2-carboxylatophenylamino)-1-deoxy-D-ribulose 5-phosphate(3-) ⇌ CO(2) + H2O + (1S,2R)-1-C-(indol-3-yl)glycerol 3-phosphate(2-) in the intracellular. 1-(2-Carboxyphenylamino)-1-deoxy-D-ribulose-5-phosphate carboxy-lyase(cyclizing) (EC 4.1.1.48), encoded by Rxyl_2094 or MetaCyc_GH8O_2133_MONOMER.
- H(+) + prephenate ⇌ CO(2) + H2O + keto-phenylpyruvate in the intracellular. prephenate hydro-lyase (decarboxylating; phenylpyruvate-forming) (EC 1.3.1.12, 4.2.1.51, 4.2.1.91), encoded by Rxyl_1244 or MetaCyc_GH8O_1262_MONOMER.
- H(+) + L-arogenate(1-) ⇌ CO(2) + H2O + L-phenylalanine in the intracellular. L-arogenate hydro-lyase (decarboxylating; L-phenylalanine-forming) (EC 4.2.1.51, 4.2.1.91), encoded by Rxyl_1244.
- prephenate + NAD(+) ⇌ NADH(2-) + CO(2) + 3-(4-hydroxyphenyl)pyruvate in the intracellular. Prephenate:NAD+ oxidoreductase(decarboxylating) (EC 1.3.1.12, 1.3.1.43, 1.3.1.52), encoded by Rxyl_0725 or MetaCyc_GH8O_732_MONOMER.
- 2-oxoglutarate + L-tyrosine zwitterion ⇌ 3-(4-hydroxyphenyl)pyruvate + L-glutamate in the intracellular. L-tyrosine:2-oxoglutarate aminotransferase (EC 2.6.1.1, 2.6.1.5, 2.6.1.57, 2.6.1.9), encoded by Rxyl_0726 or MetaCyc_GH8O_2378_MONOMER.
- CO(2) + 3-(4-hydroxyphenyl)pyruvate + NADPH ⇌ NADP(+) + prephenate in the intracellular. Prephenate:NADP+ oxidoreductase(decarboxylating) (EC 1.3.1.13, 1.3.1.43), encoded by Rxyl_0725.
- H(+) + NADPH + 3-Dehydroshikimate ⇌ NADP(+) + shikimate in the intracellular. Shikimate:NADP+ 3-oxidoreductase (EC 1.1.1.25, 1.1.1.282), encoded by Rxyl_1362 or MetaCyc_GH8O_1386_MONOMER.
- H(+) + 3-phosphoshikimate + ADP ⇌ ATP + shikimate in the intracellular. ATP:shikimate 3-phosphotransferase (EC 2.7.1.71), encoded by Rxyl_1460 or MetaCyc_GH8O_1485_MONOMER.
- 3-Dehydroshikimate + pyrroloquinoline quinol(3-) ⇌ pyrroloquinoline quinone + shikimate in the intracellular. Shikimate:pyrroloquinoline-quinone 3-oxidoreductase (EC 1.1.5.8, 1.1.99.25), encoded by Rxyl_1362.
- H(+) + NADH(2-) + 3-Dehydroshikimate ⇌ shikimate + NAD(+) in the intracellular. shikimate:NAD+ 3-oxidoreductase (EC 1.1.1.-, 1.1.1.25, 1.1.1.282), encoded by Rxyl_1362.
- H2O + NAD(+) + L-phenylalanine ⇌ H(+) + NADH(2-) + NH4(+) + keto-phenylpyruvate in the intracellular. L-phenylalanine:NAD+ oxidoreductase (deaminating) (EC 1.4.1.20, 1.4.1.9), encoded by Rxyl_0726.
- H(+) + anthranilate + H2O + pyruvate ⇌ NH4(+) + chorismate(2-) in the intracellular. chorismate pyruvate-lyase (amino-accepting; anthranilate-forming) (EC 4.1.3.27), encoded by Rxyl_2096 or Rxyl_2115.
- chorismate(2-) + phosphate ⇌ 5-O-(1-carboxylatovinyl)-3-phosphonatoshikimate in the intracellular. 5-O-(1-Carboxyvinyl)-3-phosphoshikimate phosphate-lyase (chorismate-forming) (EC 4.2.3.5), encoded by Rxyl_1461 or MetaCyc_GH8O_1486_MONOMER.
- 3-phosphoshikimate + phosphoenolpyruvate ⇌ 5-O-(1-carboxylatovinyl)-3-phosphonatoshikimate + phosphate in the intracellular. Phosphoenolpyruvate:3-phosphoshikimate 5-O-(1-carboxyvinyl)-transferase (EC 2.5.1.19), encoded by Rxyl_1441 or MetaCyc_GH8O_1466_MONOMER.
- H(+) + anthranilate + pyruvate + L-glutamate ⇌ chorismate(2-) + L-glutamine zwitterion in the intracellular. Chorismate pyruvate-lyase (amino-accepting) (EC 4.1.3.27), encoded by Rxyl_2096 or Rxyl_2115 or MetaCyc_GH8O_2135_MONOMER or MetaCyc_GH8O_2154_MONOMER.
- chorismate(2-) ⇌ prephenate in the intracellular. Chorismate pyruvatemutase (EC 5.4.99.5), encoded by Rxyl_1244 or MetaCyc_GH8O_734_MONOMER.
- H2O + dioxygen + L-phenylalanine ⇌ NH4(+) + keto-phenylpyruvate + hydrogen peroxide in the intracellular. L-Phenylalanine:oxygen oxidoreductase (deaminating) (EC 1.4.3.2), encoded by Rxyl_0726.
- H(+) + H2O + dioxygen + L-tyrosine zwitterion ⇌ H(+) + NH4(+) + 3-(4-hydroxyphenyl)pyruvate + hydrogen peroxide in the intracellular. L-Tyrosine:oxygen oxidoreductase (deaminating) (EC 1.4.3.2), encoded by Rxyl_0726.
- pyruvate + L-tyrosine zwitterion ⇌ 3-(4-hydroxyphenyl)pyruvate + L-alanine zwitterion in the intracellular. L-tyrosine:pyruvate aminotransferase (EC 2.6.1.58), encoded by Rxyl_0726.
- pyruvate + L-phenylalanine ⇌ keto-phenylpyruvate + L-alanine zwitterion in the intracellular. L-phenylalanine:pyruvate aminotransferase (EC 2.6.1.58), encoded by Rxyl_0726.
- 2-oxoglutarate + L-phenylalanine ⇌ keto-phenylpyruvate + L-glutamate in the intracellular. L-Phenylalanine:2-oxoglutarate aminotransferase (EC 2.6.1.1, 2.6.1.24, 2.6.1.42, 2.6.1.5, 2.6.1.57, 2.6.1.58, 2.6.1.60, 2.6.1.7, 2.6.1.9), encoded by Rxyl_0726 or MetaCyc_GH8O_844_MONOMER.
- H2O + L-tryptophan zwitterion ⇌ indole + L-serine in the intracellular. L-serine hydro-lyase (adding indole; L-tryptophan-forming) (EC 4.2.1.122, 4.2.1.20), encoded by Rxyl_0305 or Rxyl_2090 or Rxyl_2089 or MetaCyc_GH8O_309_MONOMER or MetaCyc_GH8O_2128_MONOMER or MetaCyc_GH8O_2129_MONOMER.
- H2O + D-erythrose 4-phosphate(2-) + phosphoenolpyruvate ⇌ 7-phospho-2-dehydro-3-deoxy-D-arabino-heptonate + phosphate in the intracellular. Phosphoenolpyruvate:D-erythrose-4-phosphate C-(1-carboxyvinyl)transferase (phosphate hydrolysing, 2-carboxy-2-oxoethyl-forming) (EC 2.5.1.54, 4.1.2.15), encoded by Rxyl_0960 or MetaCyc_GH8O_735_MONOMER or MetaCyc_GH8O_971_MONOMER.
- (-)-3-dehydroquinate + phosphate ⇌ 7-phospho-2-dehydro-3-deoxy-D-arabino-heptonate in the intracellular. 2-Dehydro-3-deoxy-D-arabino-heptonate 7-phosphate phosphate-lyase (cyclyzing) (EC 4.2.3.4, 4.6.1.3), encoded by Rxyl_1459 or MetaCyc_GH8O_1484_MONOMER.
- anthranilate + 5-phosphoribosyl diphosphate ⇌ diphosphate(3-) + N-(5-phosphonato-beta-D-ribosyl)anthranilate in the intracellular. N-(5-Phospho-D-ribosyl)anthranilate:pyrophosphate phosphoribosyl-transferase (EC 2.4.2.18), encoded by Rxyl_2095 or MetaCyc_GH8O_2134_MONOMER.
- N-(5-phosphonato-beta-D-ribosyl)anthranilate ⇌ 1-(2-carboxylatophenylamino)-1-deoxy-D-ribulose 5-phosphate(3-) in the intracellular. N-(5-Phospho-beta-D-ribosyl)anthranilate ketol-isomerase (EC 5.3.1.24), encoded by Rxyl_2091 or MetaCyc_GH8O_2130_MONOMER.
- H2O + 3-Dehydroshikimate ⇌ (-)-3-dehydroquinate in the intracellular. 3-Dehydroquinate hydro-lyase (EC 4.2.1.10), encoded by Rxyl_1588 or MetaCyc_GH8O_1618_MONOMER.

Genes: Rxyl_0305, Rxyl_2089, Rxyl_2090, MetaCyc_GH8O_309_MONOMER, MetaCyc_GH8O_2128_MONOMER, MetaCyc_GH8O_2129_MONOMER, Rxyl_0726, MetaCyc_GH8O_2378_MONOMER, MetaCyc_GH8O_844_MONOMER, Rxyl_0960, MetaCyc_GH8O_735_MONOMER, MetaCyc_GH8O_971_MONOMER, Rxyl_1461, MetaCyc_GH8O_1486_MONOMER, Rxyl_2094, MetaCyc_GH8O_2133_MONOMER, Rxyl_2091, MetaCyc_GH8O_2130_MONOMER, Rxyl_2095, MetaCyc_GH8O_2134_MONOMER, Rxyl_2096, Rxyl_2115, MetaCyc_GH8O_2135_MONOMER, MetaCyc_GH8O_2154_MONOMER, Rxyl_1244, MetaCyc_GH8O_734_MONOMER, MetaCyc_GH8O_1262_MONOMER, Rxyl_0725, MetaCyc_GH8O_732_MONOMER, Rxyl_1441, MetaCyc_GH8O_1466_MONOMER, Rxyl_1460, MetaCyc_GH8O_1485_MONOMER, Rxyl_1362, MetaCyc_GH8O_1386_MONOMER, Rxyl_1588, MetaCyc_GH8O_1618_MONOMER, Rxyl_1459, MetaCyc_GH8O_1484_MONOMER

Subsystem: Phenylalanine, tyrosine and tryptophan biosynthesis